filtered-Reactions.tbl (DriesClose/Validation-PaRMMoSaHN): stearate biosynthesis II (bacteria and plants)
Organism: an organism or community that the file does not name
65 reactions and 5 genes.

1. Butanoate:CoA ligase (AMP-forming), EC 6.2.1.3
   ATP + CoA + Butyrate => PPi + H+ + AMP + Butyryl-CoA  (cytosol)

2. Palmitate:CoA ligase (AMP-forming), EC 6.2.1.3
   ATP + CoA + Palmitate => PPi + H+ + AMP + Palmitoyl-CoA  (cytosol)

3. FACOAL140(ISO), EC 6.2.1.3
   ATP + CoA + fa1 => PPi + AMP + fa1coa  (cytosol)

4. FACOAL150(anteiso), EC 6.2.1.3
   ATP + CoA + fa4 => PPi + AMP + fa4coa  (cytosol)

5. FACOAL150(ISO), EC 6.2.1.3
   ATP + CoA + fa3 => PPi + AMP + fa3coa  (cytosol)

6. FACOAL160(ISO), EC 6.2.1.3
   ATP + CoA + fa6 => PPi + AMP + fa6coa  (cytosol)

7. FACOAL170(anteiso), EC 6.2.1.3
   ATP + CoA + fa12 => PPi + AMP + fa12coa  (cytosol)

8. FACOAL170(ISO), EC 6.2.1.3
   ATP + CoA + fa11 => PPi + AMP + fa11coa  (cytosol)

9. Butyryl-[acyl-carrier protein]:malonyl-CoA C-acyltransferase(decarboxylating, oxoacyl- and enoyl-reducing), EC 1.3.1.9
   H+ + NADH + But-2-enoyl-[acyl-carrier protein] => NAD + Butyryl-ACP  (cytosol)
   Genes: HFBJIN_05815 or HFBJIN_05820

10. butyryl-[acyl-carrier protein]:malonyl-[acyl-carrier-protein] C-acyltransferase (decarboxylating), EC 2.3.1.179, 2.3.1.41
   H+ + Butyryl-ACP + Malonyl-acyl-carrierprotein- => CO2 + 3-Oxohexanoyl-[acp] + ACP  (cytosol)
   Genes: HFBJIN_05810 or HFBJIN_05820 or HFBJIN_05830 or HFBJIN_20365

11. Tetradecanoyl-[acyl-carrier protein]:malonyl-CoA C-acyltransferase(decarboxylating, oxoacyl- and enoyl-reducing), EC 1.3.1.9
   H+ + NADH + (2E)-Tetradecenoyl-[acp] => NAD + Myristoyl-ACP  (cytosol)
   Genes: HFBJIN_05815 or HFBJIN_05820

12. Tetradecanoyl-[acyl-carrier protein]:malonyl-[acyl-carrier-protein] C-acyltransferase (decarboxylating), EC 2.3.1.179, 2.3.1.41
   H+ + Myristoyl-ACP + Malonyl-acyl-carrierprotein- => CO2 + 3-oxohexadecanoyl-acp + ACP  (cytosol)
   Genes: HFBJIN_05810 or HFBJIN_05820 or HFBJIN_05830 or HFBJIN_20365

13. Dodecanoyl-[acyl-carrier protein]:malonyl-CoA C-acyltransferase(decarboxylating, oxoacyl- and enoyl-reducing), EC 1.3.1.9
   H+ + NADH + (2E)-Dodecenoyl-[acp] => NAD + Dodecanoyl-ACP  (cytosol)
   Genes: HFBJIN_05815 or HFBJIN_05820

14. dodecanoyl-[acyl-carrier-protein]:malonyl-[acyl-carrier-protein] C-acyltransferase (decarboxylating), EC 2.3.1.179, 2.3.1.41
   H+ + Dodecanoyl-ACP + Malonyl-acyl-carrierprotein- => CO2 + 3-oxotetradecanoyl-acp + ACP  (cytosol)
   Genes: HFBJIN_05810 or HFBJIN_05820 or HFBJIN_05830 or HFBJIN_20365

15. Octanoyl-[acyl-carrier protein]:malonyl-CoA C-acyltransferase(decarboxylating, oxoacyl- and enoyl-reducing), EC 1.3.1.9
   H+ + NADH + (2E)-Octenoyl-[acp] => NAD + Octanoyl-ACP  (cytosol)
   Genes: HFBJIN_05815 or HFBJIN_05820

16. Octanoyl-[acyl-carrier protein]:malonyl-[acyl-carrier-protein] C-acyltransferase (decarboxylating), EC 2.3.1.179, 2.3.1.41
   H+ + Octanoyl-ACP + Malonyl-acyl-carrierprotein- => CO2 + 3-oxodecanoyl-acp + ACP  (cytosol)
   Genes: HFBJIN_05810 or HFBJIN_05820 or HFBJIN_05830 or HFBJIN_20365

17. Hexanoyl-[acyl-carrier protein]:malonyl-CoA C-acyltransferase(decarboxylating, oxoacyl- and enoyl-reducing), EC 1.3.1.9
   H+ + NADH + (2E)-Hexenoyl-[acp] => NAD + Hexanoyl-ACP  (cytosol)
   Genes: HFBJIN_05815 or HFBJIN_05820

18. hexanoyl-[acyl-carrier protein]:malonyl-[acyl-carrier-protein] C-acyltransferase (decarboxylating), EC 2.3.1.179, 2.3.1.41
   H+ + Hexanoyl-ACP + Malonyl-acyl-carrierprotein- => CO2 + 3-oxooctanoyl-acp + ACP  (cytosol)
   Genes: HFBJIN_05810 or HFBJIN_05820 or HFBJIN_05830 or HFBJIN_20365

19. Decanoyl-[acyl-carrier protein]:malonyl-CoA C-acyltransferase(decarboxylating, oxoacyl- and enoyl-reducing), EC 1.3.1.9
   H+ + NADH + (2E)-Decenoyl-[acp] => NAD + Decanoyl-ACP  (cytosol)
   Genes: HFBJIN_05815 or HFBJIN_05820

20. Decanoyl-[acyl-carrier protein]:malonyl-[acyl-carrier-protein] C-acyltransferase (decarboxylating), EC 2.3.1.179, 2.3.1.41
   H+ + Decanoyl-ACP + Malonyl-acyl-carrierprotein- => CO2 + 3-oxododecanoyl-acp + ACP  (cytosol)
   Genes: HFBJIN_05810 or HFBJIN_05820 or HFBJIN_05830 or HFBJIN_20365

21. Hexadecanoyl-[acyl-carrier protein]:malonyl-CoA C-acyltransferase(decarboxylating, oxoacyl- and enoyl-reducing), EC 1.3.1.9
   H+ + NADH + (2E)-Hexadecenoyl-[acp] => NAD + hexadecanoyl-acp  (cytosol)
   Genes: HFBJIN_05815 or HFBJIN_05820

22. acyl-coenzyme A ligase, EC 6.2.1.3
   ATP + CoA + Myristic acid => PPi + H+ + AMP + Myristoyl-CoA  (cytosol)

23. acyl-[acyl-carrier-protein]:NAD+ oxidoreductase, EC 1.3.1.9
   H+ + NADH + trans-2,3-Dehydroacyl-[acyl-carrier protein] => NAD + Acyl-[acyl-carrier protein]  (cytosol)
   Genes: HFBJIN_05815

24. rxn07579, EC 1.3.1.9
   H+ + NADH + (2E)-Octadecenoyl-[acp] => NAD + Stearoyl-[acyl-carrier protein]  (cytosol)
   Genes: HFBJIN_05815

25. 3-oxoacyl-[acyl-carrier-protein] synthase (n-C12:1), EC 2.3.1.179, 2.3.1.41
   H+ + Malonyl-acyl-carrierprotein- + cis-dec-3-enoyl-[acyl-carrier protein] => CO2 + ACP + 3-oxo-cis-dodec-5-enoyl-[acyl-carrier protein]  (cytosol)
   Genes: HFBJIN_05830 or HFBJIN_20365

26. enoyl-[acyl-carrier-protein] reductase (NADH) (n-C12:1), EC 1.3.1.9
   H+ + NADH + trans-3-cis-5-dodecenoyl-[acyl-carrier protein] <=> NAD + cis-dodec-5-enoyl-[acyl-carrier protein]  (cytosol)
   Genes: HFBJIN_05815

27. 3-oxoacyl-[acyl-carrier-protein] synthase (n-C14:1), EC 2.3.1.179, 2.3.1.41
   H+ + Malonyl-acyl-carrierprotein- + cis-dodec-5-enoyl-[acyl-carrier protein] => CO2 + ACP + 3-oxo-cis-myristol-7-eoyl-[acyl-carrier protein]  (cytosol)
   Genes: HFBJIN_05830 or HFBJIN_20365

28. enoyl-[acyl-carrier-protein] reductase (NADH) (n-C14:1), EC 1.3.1.9
   H+ + NADH + trans-3-cis-7-myristoleoyl-[acyl-carrier protein] <=> NAD + Tetradecenoyl-ACP  (cytosol)
   Genes: HFBJIN_05815

29. 3-oxoacyl-[acyl-carrier-protein] synthase (n-C16:1), EC 2.3.1.179, 2.3.1.41
   H+ + Malonyl-acyl-carrierprotein- + Tetradecenoyl-ACP => CO2 + ACP + 3-oxo-cis-palm-9-eoyl-[acyl-carrier protein]  (cytosol)
   Genes: HFBJIN_05830 or HFBJIN_20365

30. trans hexadecenoyl-[acp] reductase, EC 1.3.1.9
   H+ + NADH + (2E)-Hexadecenoyl-[acp] => NAD + Palmitoyl-ACP  (cytosol)
   Genes: HFBJIN_05815

31. 3-oxoacyl-[acyl-carrier-protein] synthase (n-C18:0), EC 2.3.1.179, 2.3.1.41
   H+ + Malonyl-acyl-carrierprotein- + Palmitoyl-ACP => CO2 + ACP + 3-Oxooctadecanoyl-[acyl-carrier protein]  (cytosol)
   Genes: HFBJIN_05830 or HFBJIN_20365

32. enoyl-[acyl-carrier-protein] reductase (NADH) (n-C16:1), EC 1.3.1.9
   H+ + NADH + trans-3-cis-9-palmitoleoyl-[acyl-carrier protein] <=> NAD + Hexadecenoyl-ACP  (cytosol)
   Genes: HFBJIN_05815

33. 3-oxoacyl-[acyl-carrier-protein] synthase (n-C18:1), EC 2.3.1.179, 2.3.1.41
   H+ + Malonyl-acyl-carrierprotein- + Hexadecenoyl-ACP => CO2 + ACP + 3-oxo-cis-vacc-11-enoyl-[acyl-carrier protein]  (cytosol)
   Genes: HFBJIN_05830 or HFBJIN_20365

34. enoyl-[acyl-carrier-protein] reductase (NADH) (n-C18:1), EC 1.3.1.9
   H+ + NADH + trans-3-cis-11-vacceoyl-[acyl-carrier protein] <=> NAD + Octadecenoyl-ACP  (cytosol)
   Genes: HFBJIN_05815

35. fatty-acid-CoA ligase (decanoate transport via vectoral Co-A coupling), EC 6.2.1.3
   ATP [cytosol] + CoA [cytosol] + H+ [extracellular space] + Decanoate [extracellular space] => PPi [cytosol] + 2 H+ [cytosol] + AMP [cytosol] + Decanoyl-CoA [cytosol]

36. fatty-acid-CoA ligase (dodecanoate transport via vectoral Co-A coupling), EC 6.2.1.3
   ATP [cytosol] + CoA [cytosol] + H+ [extracellular space] + ddca [extracellular space] => PPi [cytosol] + 2 H+ [cytosol] + AMP [cytosol] + Lauroyl-CoA [cytosol]

37. fatty-acid-CoA ligase (tetradecanoate transport via vectoral Co-A coupling), EC 6.2.1.3
   ATP [cytosol] + CoA [cytosol] + H+ [extracellular space] + Myristic acid [extracellular space] => PPi [cytosol] + 2 H+ [cytosol] + AMP [cytosol] + Myristoyl-CoA [cytosol]

38. fatty-acid-CoA ligase (tetradecenoate transport via vectoral Co-A coupling), EC 6.2.1.3
   ATP [cytosol] + CoA [cytosol] + H+ [extracellular space] + tetradecenoate [extracellular space] => PPi [cytosol] + H+ [cytosol] + AMP [cytosol] + Tetradecenoyl-CoA [cytosol]

39. fatty-acid-CoA ligase (hexadecanoate transport via vectoral Co-A coupling), EC 6.2.1.3
   ATP [cytosol] + CoA [cytosol] + H+ [extracellular space] + Palmitate [extracellular space] => PPi [cytosol] + 2 H+ [cytosol] + AMP [cytosol] + Palmitoyl-CoA [cytosol]

40. fatty-acid-CoA ligase (hexadecenoate transport via vectoral Co-A coupling), EC 6.2.1.3
   ATP [cytosol] + CoA [cytosol] + H+ [extracellular space] + hexadecenoate [extracellular space] => PPi [cytosol] + H+ [cytosol] + AMP [cytosol] + Hexadecenoyl-CoA [cytosol]

41. fatty-acid-CoA ligase (octadecanoate transport via vectoral Co-A coupling), EC 6.2.1.3
   ATP [cytosol] + CoA [cytosol] + H+ [extracellular space] + ocdca [extracellular space] => PPi [cytosol] + 2 H+ [cytosol] + AMP [cytosol] + strcoa [cytosol]

42. fatty-acid-CoA ligase (octadecenoate transport via vectoral Co-A coupling), EC 6.2.1.3
   ATP [cytosol] + CoA [cytosol] + H+ [extracellular space] + octadecenoate [extracellular space] => PPi [cytosol] + H+ [cytosol] + AMP [cytosol] + Octadecenoyl-CoA [cytosol]

43. fatty-acid-CoA ligase (hexanoate transport via vectoral Co-A coupling), EC 6.2.1.3
   ATP [cytosol] + CoA [cytosol] + H+ [extracellular space] + Hexanoate [extracellular space] => PPi [cytosol] + 2 H+ [cytosol] + AMP [cytosol] + Hexanoyl-CoA [cytosol]

44. fatty-acid-CoA ligase (octanoate transport via vectoral Co-A coupling), EC 6.2.1.3
   ATP [cytosol] + CoA [cytosol] + H+ [extracellular space] + octanoate [extracellular space] => PPi [cytosol] + 2 H+ [cytosol] + AMP [cytosol] + Octanoyl-CoA [cytosol]

45. octanoyl-CoA ligase, EC 6.2.1.3
   ATP + CoA + octanoate => PPi + H+ + AMP + Octanoyl-CoA  (cytosol)

46. fatty-acid--CoA ligase (octadecynoate), EC 6.2.1.3
   ATP + CoA + octadecynoate => PPi + AMP + Octadecynoyl-CoA  (cytosol)

47. acyl-coenzyme A ligase, EC 6.2.1.3
   ATP + CoA + ocdca => PPi + H+ + AMP + strcoa  (cytosol)

48. acyl-coenzyme A ligase, EC 6.2.1.3
   ATP + CoA + ddca => PPi + H+ + AMP + Lauroyl-CoA  (cytosol)

49. fatty-acid--CoA ligase (decanoate), peroxisomal, EC 6.2.1.3
   ATP + CoA + Decanoate => PPi + H+ + AMP + Decanoyl-CoA  (cytosol)

50. fatty-acid--CoA ligase (Iso-C16:1), EC 6.2.1.3
   ATP + CoA + Fatty acid (Iso-C16:1) <=> PPi + H+ + AMP + Iso-C16:1 CoA  (cytosol)

51. fatty-acid--CoA ligase (anteiso-C17:1), EC 6.2.1.3
   ATP + CoA + Fatty acid (Anteiso-C17:1) <=> PPi + H+ + AMP + Anteiso-C17:1 CoA  (cytosol)

52. fatty-acid--CoA ligase (Iso-C17:1), EC 6.2.1.3
   ATP + CoA + Fatty acid (Iso-C17:1) <=> PPi + H+ + AMP + Iso-C17:1 CoA  (cytosol)

53. fatty-acid--CoA ligase (Iso-C14:0), EC 6.2.1.3
   ATP + CoA + fa1 => PPi + AMP + Iso-C14:0 CoA  (cytosol)

54. fatty-acid--CoA ligase (anteiso-C15:0), EC 6.2.1.3
   ATP + CoA + fa4 => PPi + AMP + Anteiso-C15:0 CoA  (cytosol)

55. fatty-acid--CoA ligase (Iso-C15:0), EC 6.2.1.3
   ATP + CoA + fa3 => PPi + AMP + Iso-C15:0 CoA  (cytosol)

56. fatty-acid--CoA ligase (Iso-C16:0), EC 6.2.1.3
   ATP + CoA + fa6 => PPi + AMP + Iso-C16:0 CoA  (cytosol)

57. fatty-acid--CoA ligase (Iso-C17:0), EC 6.2.1.3
   ATP + CoA + fa11 => PPi + AMP + Iso-C17:0 CoA  (cytosol)

58. acyl coa transferase (c18:1(c9)), EC 6.2.1.3
   ATP + CoA + Oleate => PPi + H+ + AMP + cis-octadec-9-enoyl-coa  (cytosol)

59. b-ketoacyl synthetase (Iso-C14:0), EC 2.3.1.179, 2.3.1.41
   12 H+ + 8 NADPH + 4 Malonyl-acyl-carrierprotein- + Iso-C6:0 ACP => 4 H2O + 4 CO2 + 8 NADP + 4 ACP + Iso-C14:0 ACP  (cytosol)
   Genes: HFBJIN_05830 or HFBJIN_20365

60. b-ketoacyl synthetase (Iso-C15:0), EC 2.3.1.179, 2.3.1.41
   12 H+ + 8 NADPH + 4 Malonyl-acyl-carrierprotein- + Iso-C7:0 ACP => 4 H2O + 4 CO2 + 8 NADP + 4 ACP + iso-C15:0 ACP  (cytosol)
   Genes: HFBJIN_05830 or HFBJIN_20365

61. b-ketoacyl synthetase (C15:0), EC 2.3.1.179, 2.3.1.41
   15 H+ + 10 NADPH + 5 Malonyl-acyl-carrierprotein- + Fatty Acid (n-C5:0 ACP) => 5 H2O + 5 CO2 + 10 NADP + 5 ACP + pentadecanoyl-ACP (n-C15:0ACP)  (cytosol)
   Genes: HFBJIN_05830 or HFBJIN_20365

62. b-ketoacyl synthetase (Iso-C16:0), EC 2.3.1.179, 2.3.1.41
   15 H+ + 10 NADPH + 5 Malonyl-acyl-carrierprotein- + Iso-C6:0 ACP => 5 H2O + 5 CO2 + 10 NADP + 5 ACP + Iso-C16:0 ACP  (cytosol)
   Genes: HFBJIN_05830 or HFBJIN_20365

63. b-ketoacyl synthetase (C17:0), EC 2.3.1.179, 2.3.1.41
   18 H+ + 12 NADPH + 6 Malonyl-acyl-carrierprotein- + Fatty Acid (n-C5:0 ACP) => 6 H2O + 6 CO2 + 12 NADP + 6 ACP + heptadecanoyl-ACP (n-C17:0ACP)  (cytosol)
   Genes: HFBJIN_05830 or HFBJIN_20365

64. MALONYL-ACPDECARBOX-RXN, EC 2.3.1.179, 2.3.1.41
   H+ + Malonyl-acyl-carrierprotein- => CO2 + Acetyl-ACP  (cytosol)
   Genes: HFBJIN_05830 or HFBJIN_20365

65. Acyl-[acyl-carrier-protein]:malonyl-[acyl-carrier-protein] C-acyltransferase (decarboxylating), EC 2.3.1.179, 2.3.1.41
   H+ + Malonyl-acyl-carrierprotein- + Acetyl-ACP => CO2 + Acetoacetyl-ACP + ACP  (cytosol)
   Genes: HFBJIN_05810 or HFBJIN_05820 or HFBJIN_05830 or HFBJIN_20365

Genes: HFBJIN_05815, HFBJIN_05820, HFBJIN_05810, HFBJIN_05830, HFBJIN_20365